folatepolyglutamylationI in an organism or community that the file does not name
Subsystem of PlantCoreMetabolism v1.3.0 (cropsinsilico/ODE_FBA_Photosynthesis2021), a genome-scale metabolic model of an organism or community that the file does not name. It holds 4 reactions and 14 genes.

reaction | equation | compartment | EC | gene rule | PMID
FORMATETHFLIG_RXN_p: FORMATETHFLIG-RXN:Formate--tetrahydrofolate ligase | 0.4 H+ [plastid] + Tetrahydrofolate [plastid] + Formate [plastid] + 0.1 aATP [plastid] + 0.9 ATP [plastid] -> 0.8 ADP [plastid] + 0.7 Pi [cytoplasm] + 0.3 aPi [cytoplasm] + 0.2 aADP [plastid] + 10-FORMYL-THF [plastid] | several | 6.3.4.3 | - | -
GLYOHMETRANS_RXN_c: GLYOHMETRANS-RXN:NIL | Tetrahydrofolate + L-Serine <-> Glycine + H2O + METHYLENE-THF | cytoplasm | 2.1.2.1 | Glyma.15G090000 or Glyma.15G089900 or Glyma.12G170300 or Glyma.04G254300 or Glyma.12G159200 or Glyma.16G108100 or Glyma.13G077700 | -
GLYOHMETRANS_RXN_m: GLYOHMETRANS-RXN:NIL | Tetrahydrofolate + L-Serine <-> METHYLENE-THF + H2O + Glycine | mitochondrion | 2.1.2.1 | Glyma.15G090000 or Glyma.15G089900 or Glyma.12G159200 or Glyma.09G202000 or Glyma.08G274400 or Glyma.02G217100 or Glyma.13G084900 or Glyma.18G150000 or Glyma.13G077700 or Glyma.03G112900 | -
GLYOHMETRANS_RXN_p: GLYOHMETRANS-RXN:NIL | L-Serine + Tetrahydrofolate <-> Glycine + H2O + METHYLENE-THF | plastid | 2.1.2.1 | Glyma.15G090000 or Glyma.15G089900 or Glyma.12G170300 or Glyma.12G159200 or Glyma.06G107800 or Glyma.13G077700 | -

Genes: Glyma.15G090000, Glyma.15G089900, Glyma.12G170300, Glyma.04G254300, Glyma.12G159200, Glyma.16G108100, Glyma.13G077700, Glyma.09G202000, Glyma.08G274400, Glyma.02G217100, Glyma.13G084900, Glyma.18G150000, Glyma.03G112900, Glyma.06G107800